One subsystem of Path2Models BMID000000141269, a genome-scale metabolic model of Polymorphum gilvum (strain LMG 25793 / CGMCC 1.9160 / SL003B-26A1): 1 reaction and 10 genes.
The model assigns no subsystems; reactions are grouped by the KEGG pathway of their KEGG reaction, so a group may be only a fragment of its pathway. Arrows are two-way because the pipeline did not curate directions.

1. R08034, EC 1.12.7.2, 1.12.99.6, 1.2.7.1, 1.2.7.4, 1.2.99.2, 2.1.1.245
   2,4-Diamino-6-nitrotoluene <=> 2,4-Diamino-6-hydroxylaminotoluene  (intracellular)
   Genes: SL003B_1047 or SL003B_1048 or SL003B_1473 or SL003B_2498 or SL003B_2499 or SL003B_3013 or SL003B_3014 or SL003B_3015 or SL003B_3711 or SL003B_3713
   KEGG R08034

Genes: SL003B_1047, SL003B_1048, SL003B_1473, SL003B_2498, SL003B_2499, SL003B_3013, SL003B_3014, SL003B_3015, SL003B_3711, SL003B_3713

Subsystem: Nitrotoluene degradation